# Microbial metabolism in diverse environments - Kwoniella europaea (part 1 of 2)
KEGG pathway ker01120
Organism: Kwoniella europaea (Eukaryotes > Fungi > Basidiomycetes > Tremellomycetes)
Projected from a reference pathway through KEGG orthologs, so not all of it need apply to this organism.
Class: Pathway map

[Pentose phosphate pathway (Pentose phosphate cycle) (module M00004, complete in this genome)]
1) beta-D-Glucose 6-phosphate <=> D-Glucono-1,5-lactone 6-phosphate. beta-D-Glucose 6-phosphate + NADP+ <=> D-Glucono-1,5-lactone 6-phosphate + NADPH + H+ (R02736, EC 1.1.1.363, 1.1.1.49). Catalysed by glucose-6-phosphate 1-dehydrogenase: V865_000345 (91099149). Alternatively: beta-D-Glucose 6-phosphate + NAD+ <=> D-Glucono-1,5-lactone 6-phosphate + NADH + H+ (R10907, EC 1.1.1.363). Catalysed by glucose-6-phosphate 1-dehydrogenase: V865_000345.
2) D-Glucono-1,5-lactone 6-phosphate <=> 6-Phospho-D-gluconate. D-Glucono-1,5-lactone 6-phosphate + H2O <=> 6-Phospho-D-gluconate (R02035, EC 3.1.1.31). Catalysed by 6-phosphogluconolactonase: V865_000546 (91099350), V865_003024 (91101828).
3) 6-Phospho-D-gluconate <=> D-Ribulose 5-phosphate. 6-Phospho-D-gluconate + NADP+ <=> D-Ribulose 5-phosphate + CO2 + NADPH + H+ (R01528, EC 1.1.1.44). Catalysed by 6-phosphogluconate dehydrogenase: V865_007156 (91105957), V865_007690 (91106491). Alternatively: 6-Phospho-D-gluconate + NAD+ <=> D-Ribulose 5-phosphate + CO2 + NADH + H+ (R10221, EC 1.1.1.343). Catalysed by 6-phosphogluconate dehydrogenase: V865_007156, V865_007690.
4) D-Ribulose 5-phosphate <=> D-Xylulose 5-phosphate (R01529, EC 5.1.3.1). Catalysed by ribulose-phosphate 3-epimerase: V865_005411 (91104212).
5) From the product of step 3: D-Ribulose 5-phosphate <=> D-Ribose 5-phosphate. D-Ribose 5-phosphate <=> D-Ribulose 5-phosphate (R01056, EC 5.3.1.6). Catalysed by ribose 5-phosphate isomerase A: V865_006165 (91104966); ribose 5-phosphate isomerase B: V865_005384 (91104185).
6) D-Ribose 5-phosphate + D-Xylulose 5-phosphate <=> Sedoheptulose 7-phosphate + D-Glyceraldehyde 3-phosphate. Sedoheptulose 7-phosphate + D-Glyceraldehyde 3-phosphate <=> D-Ribose 5-phosphate + D-Xylulose 5-phosphate (R01641, EC 2.2.1.1). Catalysed by transketolase: V865_005926 (91104727).
7) Sedoheptulose 7-phosphate + D-Glyceraldehyde 3-phosphate <=> D-Erythrose 4-phosphate + D-Fructose 6-phosphate (R08575, EC 2.2.1.2). Catalysed by transaldolase: V865_004100 (91102902), V865_007954 (91106755).
8) D-Erythrose 4-phosphate + D-Xylulose 5-phosphate <=> D-Fructose 6-phosphate + D-Glyceraldehyde 3-phosphate. D-Fructose 6-phosphate + D-Glyceraldehyde 3-phosphate <=> D-Erythrose 4-phosphate + D-Xylulose 5-phosphate (R01067, EC 2.2.1.1). Catalysed by transketolase: V865_005926.
9) D-Fructose 6-phosphate <=> alpha-D-Glucose 6-phosphate. alpha-D-Glucose 6-phosphate <=> D-Fructose 6-phosphate (R13199, EC 5.3.1.9). Catalysed by glucose-6-phosphate isomerase: V865_008115 (91106916).
10) alpha-D-Glucose 6-phosphate <=> beta-D-Glucose 6-phosphate (R02739, EC 5.1.3.15, 5.3.1.9). Catalysed by glucose-6-phosphate 1-epimerase: V865_007158 (91105959); glucose-6-phosphate isomerase: V865_008115.

[Formaldehyde assimilation, xylulose monophosphate pathway (module M00344, complete in this genome)]
1) Formaldehyde <=> Glycerone. D-Xylulose 5-phosphate + Formaldehyde <=> D-Glyceraldehyde 3-phosphate + Glycerone (R01440, EC 2.2.1.3). Catalysed by dihydroxyacetone synthase: V865_000691 (91099495), V865_001886 (91100690).
2) Glycerone <=> Glycerone phosphate. ATP + Glycerone <=> ADP + Glycerone phosphate (R01011, EC 2.7.1.29). Catalysed by triose/dihydroxyacetone kinase / FAD-AMP lyase (cyclizing): V865_005383 (91104184), V865_007362 (91106163).
3) Glycerone phosphate <=> D-Fructose 1,6-bisphosphate. D-Fructose 1,6-bisphosphate <=> Glycerone phosphate + D-Glyceraldehyde 3-phosphate (R01068, EC 4.1.2.13). Catalysed by fructose-bisphosphate aldolase, class II: V865_005390 (91104191), V865_008578 (91107379).
4) D-Fructose 1,6-bisphosphate <=> D-Fructose 6-phosphate. D-Fructose 1,6-bisphosphate + H2O <=> D-Fructose 6-phosphate + Orthophosphate (R00762, EC 3.1.3.11). Catalysed by fructose-1,6-bisphosphatase I: V865_000819 (91099623).

[Assimilatory sulfate reduction, sulfate => H2S (module M00176, complete in this genome)]
1) Sulfate <=> Adenylyl sulfate. ATP + Sulfate <=> Diphosphate + Adenylyl sulfate (R00529, EC 2.7.7.4). Catalysed by sulfate adenylyltransferase: V865_001657 (91100461).
2) Adenylyl sulfate <=> 3'-Phosphoadenylyl sulfate. ATP + Adenylyl sulfate <=> ADP + 3'-Phosphoadenylyl sulfate (R00509, EC 2.7.1.25). Catalysed by adenylylsulfate kinase: V865_000633 (91099437).
3) 3'-Phosphoadenylyl sulfate <=> Sulfite. Thioredoxin + 3'-Phosphoadenylyl sulfate <=> Thioredoxin disulfide + Sulfite + Adenosine 3',5'-bisphosphate (R02021, EC 1.8.4.8). Catalysed by phosphoadenosine phosphosulfate reductase: V865_008222 (91107023).
4) Sulfite <=> Hydrogen sulfide. Hydrogen sulfide + 3 NADP+ + 3 H2O <=> Sulfite + 3 NADPH + 3 H+ (R00858, EC 1.8.1.2). Catalysed by sulfite reductase (NADPH) flavoprotein alpha-component: V865_002249 (91101053); sulfite reductase (NADPH) hemoprotein beta-component: V865_001832 (91100636).

[Reductive pentose phosphate cycle (Calvin cycle) (module M00165, partly present)]
1) CO2 + D-Ribulose 1,5-bisphosphate <=> 3-Phospho-D-glycerate. Reaction R00024. No gene is listed for this step.
2) 3-Phospho-D-glycerate <=> 3-Phospho-D-glyceroyl phosphate. ATP + 3-Phospho-D-glycerate <=> ADP + 3-Phospho-D-glyceroyl phosphate (R01512, EC 2.7.2.3). Catalysed by phosphoglycerate kinase: V865_000298 (91099102).
3) 3-Phospho-D-glyceroyl phosphate <=> D-Glyceraldehyde 3-phosphate. D-Glyceraldehyde 3-phosphate + Orthophosphate + NAD+ <=> 3-Phospho-D-glyceroyl phosphate + NADH + H+ (R01061, EC 1.2.1.12). Catalysed by glyceraldehyde 3-phosphate dehydrogenase (phosphorylating): V865_004697 (91103498), V865_006321 (91105122), V865_006356 (91105157).
4) D-Glyceraldehyde 3-phosphate <=> Glycerone phosphate (R01015, EC 5.3.1.1). Catalysed by triosephosphate isomerase (TIM): V865_000518 (91099322).
5) D-Glyceraldehyde 3-phosphate + Glycerone phosphate <=> D-Fructose 1,6-bisphosphate. Reaction R01068 (V865_005390, V865_008578), as in step 3 of module M00344.
6) D-Fructose 1,6-bisphosphate <=> D-Fructose 6-phosphate. Reaction R00762 (V865_000819), as in step 4 of module M00344.
7) D-Fructose 6-phosphate + D-Glyceraldehyde 3-phosphate <=> D-Erythrose 4-phosphate + D-Xylulose 5-phosphate. Reaction R01067 (V865_005926), as in step 8 of module M00004.
8) D-Erythrose 4-phosphate + Glycerone phosphate <=> Sedoheptulose 1,7-bisphosphate. Sedoheptulose 1,7-bisphosphate <=> Glycerone phosphate + D-Erythrose 4-phosphate (R01829, EC 4.1.2.13). Catalysed by fructose-bisphosphate aldolase, class II: V865_005390, V865_008578.
9) From the product of step 7: D-Erythrose 4-phosphate + D-Fructose 6-phosphate <=> Sedoheptulose 7-phosphate + D-Glyceraldehyde 3-phosphate. Reaction R08575 (V865_004100, V865_007954), as in step 7 of module M00004.
10) From the product of step 8: Sedoheptulose 1,7-bisphosphate <=> Sedoheptulose 7-phosphate. Reaction R01845. No gene is listed for this step.
11) Sedoheptulose 7-phosphate + D-Glyceraldehyde 3-phosphate <=> D-Ribose 5-phosphate + D-Xylulose 5-phosphate. Reaction R01641 (V865_005926), as in step 6 of module M00004.
12) D-Ribose 5-phosphate <=> D-Ribulose 5-phosphate. Reaction R01056 (V865_006165, V865_005384), as in step 5 of module M00004.
13) From the product of step 11: D-Xylulose 5-phosphate <=> D-Ribulose 5-phosphate. Reaction R01529 (V865_005411), as in step 4 of module M00004.
14) D-Ribulose 5-phosphate <=> D-Ribulose 1,5-bisphosphate. Reaction R01523. No gene is listed for this step.

[C4-dicarboxylic acid cycle, phosphoenolpyruvate carboxykinase type (module M00170, partly present)]
1) Phosphoenolpyruvate <=> Oxaloacetate. Reaction R00345. No gene is listed for this step.
2) Oxaloacetate <=> L-Aspartate. L-Aspartate + 2-Oxoglutarate <=> Oxaloacetate + L-Glutamate (R00355, EC 2.6.1.1). Catalysed by aspartate aminotransferase, mitochondrial: V865_005238 (91104039), V865_005242 (91104043).
3) L-Aspartate <=> Oxaloacetate. Reaction R00355 (V865_005238, V865_005242), as in step 2 of module M00170.
4) Oxaloacetate <=> Phosphoenolpyruvate. ATP + Oxaloacetate <=> ADP + Phosphoenolpyruvate + CO2 (R00341, EC 4.1.1.49). Catalysed by phosphoenolpyruvate carboxykinase (ATP): V865_001656 (91100460).

[Galacturonate degradation, fungi, galacturonate => glycerol (module M00630, partly present)]
1) D-Galacturonate <=> L-Galactonate. L-Galactonate + NADP+ <=> D-Galacturonate + NADPH + H+ (R07676, EC 1.1.1.-). Catalysed by D-galacturonate reductase: V865_007266 (91106067). Alternatively: L-Galactonate + NAD+ <=> D-Galacturonate + NADH + H+ (R10565, EC 1.1.1.-). Catalysed by D-galacturonate reductase: V865_007266.
2) L-Galactonate <=> 2-Dehydro-3-deoxy-L-galactonate. L-Galactonate <=> 2-Dehydro-3-deoxy-L-galactonate + H2O (R10532, EC 4.2.1.146). Catalysed by L-galactonate dehydratase: V865_003411 (91102215).
3) 2-Dehydro-3-deoxy-L-galactonate <=> L-Glyceraldehyde. Reaction R10550. No gene is listed for this step.
4) L-Glyceraldehyde <=> Glycerol. L-Glyceraldehyde + NADPH + H+ <=> Glycerol + NADP+ (R10563, EC 1.1.1.372). Catalysed by L-glyceraldehyde reductase: V865_008001 (91106802).

[Assimilatory nitrate reduction, nitrate => ammonia (module M00531, partly present)]
1) Nitrate <=> Nitrite. Reaction R00791 or R00794 or R00796 or R00798. No gene is listed for this step.
2) Nitrite <=> Ammonia. Ammonia + 3 NAD+ + 2 H2O <=> Nitrite + 3 NADH + 3 H+ (R00787, EC 1.7.1.4). Catalysed by nitrite reductase (NAD(P)H): V865_003524 (91102327). Alternatively: Ammonia + 3 NADP+ + 2 H2O <=> Nitrite + 3 NADPH + 3 H+ (R00789, EC 1.7.1.4). Catalysed by nitrite reductase (NAD(P)H): V865_003524.

[Further reactions]
- Acetyl-CoA <=> Malonyl-CoA. ATP + Acetyl-CoA + HCO3- <=> ADP + Orthophosphate + Malonyl-CoA (R00742, EC 6.4.1.2). Catalysed by acetyl-CoA carboxylase / biotin carboxylase 1: V865_004996 (91103797).
- 3-Hydroxypropionyl-CoA <=> Propenoyl-CoA. 3-Hydroxypropionyl-CoA <=> Propenoyl-CoA + H2O (R03045, EC 4.2.1.17). Catalysed by enoyl-CoA hydratase: V865_001264 (91100068).
- Succinate <=> Fumarate. Quinone + Succinate <=> Hydroquinone + Fumarate (R02164, EC 1.3.5.1). Catalysed by succinate dehydrogenase (ubiquinone) flavoprotein subunit: V865_001615 (91100419); succinate dehydrogenase (ubiquinone) iron-sulfur subunit: V865_002269 (91101073); succinate dehydrogenase (ubiquinone) cytochrome b560 subunit: V865_001171 (91099975); succinate dehydrogenase (ubiquinone) membrane anchor subunit: V865_008545 (91107346).
- Fumarate <=> (S)-Malate. (S)-Malate <=> Fumarate + H2O (R01082, EC 4.2.1.2). Catalysed by fumarate hydratase, class II: V865_007001 (91105802).
- Crotonoyl-CoA <=> (S)-3-Hydroxybutanoyl-CoA. (S)-3-Hydroxybutanoyl-CoA <=> Crotonoyl-CoA + H2O (R03026, EC 4.2.1.17). Catalysed by enoyl-CoA hydratase: V865_001264.
- (S)-3-Hydroxybutanoyl-CoA <=> Acetoacetyl-CoA. (S)-3-Hydroxybutanoyl-CoA + NAD+ <=> Acetoacetyl-CoA + NADH + H+ (R01975, EC 1.1.1.35). Catalysed by 3-hydroxyacyl-CoA dehydrogenase: V865_001741 (91100545).
- Acetoacetyl-CoA <=> Acetyl-CoA. 2 Acetyl-CoA <=> CoA + Acetoacetyl-CoA (R00238, EC 2.3.1.9). Catalysed by acetyl-CoA C-acetyltransferase: V865_003609 (91102412).
- Pyruvate <=> Oxaloacetate. ATP + Pyruvate + HCO3- <=> ADP + Orthophosphate + Oxaloacetate (R00344, EC 6.4.1.1). Catalysed by pyruvate carboxylase: V865_004900 (91103701).
- Oxaloacetate <=> (S)-Malate. (S)-Malate + NAD+ <=> Oxaloacetate + NADH + H+ (R00342, EC 1.1.1.37). Catalysed by malate dehydrogenase: V865_002270 (91101074), V865_002645 (91101449).
- 2-Oxoglutarate <=> Isocitrate. Isocitrate + NADP+ <=> 2-Oxoglutarate + CO2 + NADPH + H+ (R00267, EC 1.1.1.42). Catalysed by isocitrate dehydrogenase: V865_008110 (91106911).
- Isocitrate <=> cis-Aconitate. Isocitrate <=> cis-Aconitate + H2O (R01900, EC 4.2.1.3). Catalysed by aconitate hydratase: V865_002995 (91101799).
- cis-Aconitate <=> Citrate. Citrate <=> cis-Aconitate + H2O (R01325, EC 4.2.1.3). Catalysed by aconitate hydratase: V865_002995.
- Citrate <=> Acetyl-CoA. ATP + Citrate + CoA <=> ADP + Orthophosphate + Acetyl-CoA + Oxaloacetate (R00352, EC 2.3.3.8). Catalysed by ATP citrate (pro-S)-lyase: V865_005752 (91104553).
- 2-Oxoglutarate + Acetyl-CoA <=> (R)-2-Hydroxybutane-1,2,4-tricarboxylate. Acetyl-CoA + H2O + 2-Oxoglutarate <=> (R)-2-Hydroxybutane-1,2,4-tricarboxylate + CoA (R00271, EC 2.3.3.14). Catalysed by homocitrate synthase: V865_006002 (91104803).
- (R)-2-Hydroxybutane-1,2,4-tricarboxylate <=> (Z)-But-1-ene-1,2,4-tricarboxylate. (R)-2-Hydroxybutane-1,2,4-tricarboxylate <=> (Z)-But-1-ene-1,2,4-tricarboxylate + H2O (R03444, EC 4.2.1.-). Catalysed by homoaconitase: V865_005274 (91104075).
- (Z)-But-1-ene-1,2,4-tricarboxylate <=> Homoisocitrate. Homoisocitrate <=> (Z)-But-1-ene-1,2,4-tricarboxylate + H2O (R04371, EC 4.2.1.36). Catalysed by homoaconitate hydratase: V865_007111 (91105912).
- Homoisocitrate <=> 2-Oxoadipate. Homoisocitrate + NAD+ <=> 2-Oxoadipate + CO2 + NADH + H+ (R01934, EC 1.1.1.87). Catalysed by homoisocitrate dehydrogenase: V865_003035 (91101839).
- Oxaloacetate + Acetyl-CoA <=> Citrate. Citrate + CoA <=> Acetyl-CoA + H2O + Oxaloacetate (R00351, EC 2.3.3.1). Catalysed by citrate synthase: V865_000815 (91099619).
- Isocitrate <=> Oxalosuccinate. Isocitrate + NADP+ <=> Oxalosuccinate + NADPH + H+ (R01899, EC 1.1.1.42). Catalysed by isocitrate dehydrogenase: V865_008110.
- Oxalosuccinate <=> 2-Oxoglutarate. Oxalosuccinate <=> 2-Oxoglutarate + CO2 (R00268, EC 1.1.1.42). Catalysed by isocitrate dehydrogenase: V865_008110.
- 2-Oxoglutarate <=> L-Glutamate. L-Glutamate + NADP+ + H2O <=> 2-Oxoglutarate + Ammonia + NADPH + H+ (R00248, EC 1.4.1.4). Catalysed by glutamate dehydrogenase (NADP+): V865_003821 (91102623).
- 5-Oxopentanoate <=> Glutarate. 5-Oxopentanoate + NAD+ + H2O <=> Glutarate + NADH + H+ (R02401, EC 1.2.1.20). Catalysed by succinate-semialdehyde dehydrogenase / glutarate-semialdehyde dehydrogenase: V865_005934 (91104735), V865_006065 (91104866).
- Glutaryl-CoA <=> Crotonoyl-CoA. Glutaryl-CoA + Electron-transferring flavoprotein <=> Crotonoyl-CoA + Reduced electron-transferring flavoprotein + CO2 (R02488, EC 1.3.8.6). Catalysed by glutaryl-CoA dehydrogenase: V865_002641 (91101445).
- Glycine <=> L-Serine. 5,10-Methylenetetrahydrofolate + Glycine + H2O <=> Tetrahydrofolate + L-Serine (R00945, EC 2.1.2.1). Catalysed by glycine hydroxymethyltransferase: V865_005798 (91104599).
- L-Serine <=> Hydroxypyruvate. L-Serine + Glyoxylate <=> Hydroxypyruvate + Glycine (R00588, EC 2.6.1.45). Catalysed by alanine-glyoxylate transaminase / serine-glyoxylate transaminase / serine-pyruvate transaminase: V865_001349 (91100153).
- Hydroxypyruvate <=> D-Glycerate. D-Glycerate + NAD+ <=> Hydroxypyruvate + NADH + H+ (R01388, EC 1.1.1.26, 1.1.1.81). Catalysed by glyoxylate reductase: V865_005325 (91104126), V865_005349 (91104150), V865_008670 (91107471); glyoxylate/hydroxypyruvate reductase: V865_007666 (91106467).
- 2-Phospho-D-glycerate <=> Phosphoenolpyruvate. 2-Phospho-D-glycerate <=> Phosphoenolpyruvate + H2O (R00658, EC 4.2.1.11). Catalysed by enolase 1/2/3: V865_003431 (91102235).
- 5-Carboxy-2-pentenoyl-CoA <=> (3S)-3-Hydroxyadipyl-CoA. 5-Carboxy-2-pentenoyl-CoA + H2O <=> (3S)-3-Hydroxyadipyl-CoA (R06942, EC 4.2.1.17). Catalysed by enoyl-CoA hydratase: V865_001264.
- (3S)-3-Hydroxyadipyl-CoA <=> 3-Oxoadipyl-CoA. (3S)-3-Hydroxyadipyl-CoA + NAD+ <=> 3-Oxoadipyl-CoA + NADH + H+ (R06941, EC 1.1.1.157, 1.1.1.35). Catalysed by 3-hydroxyacyl-CoA dehydrogenase: V865_001741; 3-hydroxybutyryl-CoA dehydrogenase: V865_001983 (91100787).
- Pyruvate <=> L-Alanine. L-Alanine + 2-Oxoglutarate <=> Pyruvate + L-Glutamate (R00258, EC 2.6.1.2). Catalysed by alanine transaminase: V865_000137 (91098941).
- Acetate <=> Acetyl phosphate. ATP + Acetate <=> ADP + Acetyl phosphate (R00315, EC 2.7.2.1). Catalysed by acetate kinase: V865_003145 (91101949).
- Acetate <=> Acetyl-CoA. ATP + Acetate + CoA <=> AMP + Diphosphate + Acetyl-CoA (R00235, EC 6.2.1.1). Catalysed by acetyl-CoA synthetase: V865_006499 (91105300).
- Formate + Tetrahydrofolate <=> 10-Formyltetrahydrofolate. Tetrahydrofolate + Formate + ATP <=> ADP + Orthophosphate + 10-Formyltetrahydrofolate (R00943, EC 6.3.4.3). Catalysed by methylenetetrahydrofolate dehydrogenase (NADP+) / methenyltetrahydrofolate cyclohydrolase / formyltetrahydrofolate synthetase: V865_000159 (91098963).
- 10-Formyltetrahydrofolate <=> 5,10-Methenyltetrahydrofolate. 5,10-Methenyltetrahydrofolate + H2O <=> 10-Formyltetrahydrofolate + H+ (R01655, EC 3.5.4.9). Catalysed by methylenetetrahydrofolate dehydrogenase (NADP+) / methenyltetrahydrofolate cyclohydrolase / formyltetrahydrofolate synthetase: V865_000159.
- 5,10-Methenyltetrahydrofolate <=> 5,10-Methylenetetrahydrofolate. 5,10-Methylenetetrahydrofolate + NADP+ <=> 5,10-Methenyltetrahydrofolate + NADPH (R01220, EC 1.5.1.5). Catalysed by methylenetetrahydrofolate dehydrogenase (NADP+) / methenyltetrahydrofolate cyclohydrolase / formyltetrahydrofolate synthetase: V865_000159.
- (2R)-3-Sulfolactate <=> 3-Sulfopyruvate. (2R)-3-Sulfolactate + NAD+ <=> 3-Sulfopyruvate + NADH + H+ (R07136, EC 1.1.1.37). Catalysed by malate dehydrogenase: V865_002270, V865_002645.
- D-Galactonate <=> 2-Dehydro-3-deoxy-D-galactonate. D-Galactonate <=> 2-Dehydro-3-deoxy-D-galactonate + H2O (R03033, EC 4.2.1.6). Catalysed by galactonate dehydratase: V865_001806 (91100610).
- L-Aspartate <=> 4-Phospho-L-aspartate. ATP + L-Aspartate <=> ADP + 4-Phospho-L-aspartate (R00480, EC 2.7.2.4). Catalysed by aspartate kinase: V865_001796 (91100600).
- 4-Phospho-L-aspartate <=> L-Aspartate 4-semialdehyde. L-Aspartate 4-semialdehyde + Orthophosphate + NADP+ <=> 4-Phospho-L-aspartate + NADPH + H+ (R02291, EC 1.2.1.11). Catalysed by aspartate-semialdehyde dehydrogenase: V865_000926 (91099730).
- 3-Oxopropanoate <=> Acetyl-CoA. 3-Oxopropanoate + CoA + NAD+ <=> Acetyl-CoA + CO2 + NADH + H+ (R00705, EC 1.2.1.18, 1.2.1.27). Catalysed by malonate-semialdehyde dehydrogenase (acetylating) / methylmalonate-semialdehyde dehydrogenase: V865_001801 (91100605).
- 3-Oxopropanoate <=> Acetyl-CoA. 3-Oxopropanoate + CoA + NADP+ <=> Acetyl-CoA + CO2 + NADPH + H+ (R00706, EC 1.2.1.18). Catalysed by malonate-semialdehyde dehydrogenase (acetylating) / methylmalonate-semialdehyde dehydrogenase: V865_001801.
- D-Fructose 6-phosphate <=> D-Fructose 1,6-bisphosphate. ATP + D-Fructose 6-phosphate <=> ADP + D-Fructose 1,6-bisphosphate (R00756, EC 2.7.1.11). Catalysed by 6-phosphofructokinase 1: V865_005727 (91104528).
- (S)-Malate <=> Pyruvate + CO2. (S)-Malate + NADP+ <=> Pyruvate + CO2 + NADPH + H+ (R00216, EC 1.1.1.40). Catalysed by malate dehydrogenase (oxaloacetate-decarboxylating)(NADP+): V865_003348 (91102152).
- Acetaldehyde <=> Acetate. Acetaldehyde + NAD+ + H2O <=> Acetate + NADH + H+ (R00710, EC 1.2.1.3). Catalysed by aldehyde dehydrogenase (NAD+): V865_000009 (91098813), V865_000375 (91099179), V865_004596 (91103397), V865_005263 (91104064); aldehyde dehydrogenase family 7 member A1: V865_006598 (91105399).
- Glycolate <=> Glyoxylate. Glycolate + NADP+ <=> Glyoxylate + NADPH + H+ (R00465, EC 1.1.1.79). Catalysed by glyoxylate/hydroxypyruvate reductase: V865_007666.
- Glycolate <=> Glyoxylate. Glycolate + Oxygen <=> Glyoxylate + Hydrogen peroxide (R00475, EC 1.1.3.15). Catalysed by (S)-2-hydroxy-acid oxidase: V865_005109 (91103910).
- Glycolate <=> Glyoxylate. Glycolate + NAD+ <=> Glyoxylate + NADH + H+ (R00717, EC 1.1.1.26). Catalysed by glyoxylate reductase: V865_005325, V865_005349, V865_008670.
- Succinate <=> Succinyl-CoA. ITP + Succinate + CoA <=> IDP + Orthophosphate + Succinyl-CoA (R00727, EC 6.2.1.4). Catalysed by succinyl-CoA synthetase alpha subunit: V865_000176 (91098980); succinyl-CoA synthetase beta subunit: V865_006632 (91105433).
- (S)-Malate <=> Glyoxylate. (S)-Malate + CoA <=> Acetyl-CoA + H2O + Glyoxylate (R00472, EC 2.3.3.9). Catalysed by malate synthase: V865_004482 (91103283).
- Pyruvate <=> Phosphoenolpyruvate. ATP + Pyruvate <=> ADP + Phosphoenolpyruvate (R00200, EC 2.7.1.40). Catalysed by pyruvate kinase: V865_005157 (91103958).
- Pyruvate <=> Acetyl-CoA. Pyruvate + CoA + NAD+ <=> Acetyl-CoA + CO2 + NADH + H+ (R00209, EC 1.2.1.104). Catalysed by pyruvate dehydrogenase E1 component subunit alpha: V865_006323 (91105124); pyruvate dehydrogenase E1 component subunit beta: V865_002510 (91101314); dihydrolipoyl dehydrogenase: V865_006033 (91104834); pyruvate dehydrogenase E2 component (dihydrolipoyllysine-residue acetyltransferase): V865_002721 (91101525).
- Pyruvate + Succinate semialdehyde <=> 2,4-Dihydroxyhept-2-enedioate. Succinate semialdehyde + Pyruvate <=> 2,4-Dihydroxyhept-2-enedioate (R01647, EC 4.1.2.52). Catalysed by 4-hydroxy-2-oxoheptanedioate aldolase: V865_003189 (91101993), V865_003198 (91102002), V865_006517 (91105318), V865_007670 (91106471).
- Succinate semialdehyde <=> Succinate. Succinate semialdehyde + NAD+ + H2O <=> Succinate + NADH + H+ (R00713, EC 1.2.1.16). Catalysed by succinate-semialdehyde dehydrogenase / glutarate-semialdehyde dehydrogenase: V865_005934, V865_006065.
- Succinate semialdehyde <=> Succinate. Succinate semialdehyde + NADP+ + H2O <=> Succinate + NADPH + H+ (R00714, EC 1.2.1.16, 1.2.1.79). Catalysed by succinate-semialdehyde dehydrogenase / glutarate-semialdehyde dehydrogenase: V865_005934, V865_006065.
- (S)-3-Hydroxybutanoyl-CoA <=> Acetoacetyl-CoA. (S)-3-Hydroxybutanoyl-CoA + NADP+ <=> Acetoacetyl-CoA + NADPH + H+ (R01976, EC 1.1.1.157). Catalysed by 3-hydroxybutyryl-CoA dehydrogenase: V865_001983.
- L-Glutamate <=> L-Glutamine. 2 L-Glutamate + NAD+ <=> L-Glutamine + 2-Oxoglutarate + NADH + H+ (R00093, EC 1.4.1.14). Catalysed by glutamate synthase (NADH): V865_005570 (91104371).
- L-Glutamate <=> 2-Oxoglutarate. L-Glutamate + NAD+ + H2O <=> 2-Oxoglutarate + Ammonia + NADH + H+ (R00243, EC 1.4.1.2). Catalysed by glutamate dehydrogenase: V865_005937 (91104738).
- 2-Oxoglutarate <=> Succinyl-CoA. 2-Oxoglutarate + CoA + NAD+ <=> Succinyl-CoA + CO2 + NADH + H+ (R08549, EC 1.2.1.105). Catalysed by 2-oxoglutarate dehydrogenase E1 component: V865_008398 (91107199); dihydrolipoyl dehydrogenase: V865_006033; 2-oxoglutarate dehydrogenase E2 component (dihydrolipoamide succinyltransferase): V865_008493 (91107294).
